Gut microbiome atlas model msp_0986: Fatty Acid Degradation
Organism: Coprococcus catus (metagenomic species pangenome msp_0986)
11 reactions.
The model file names no subsystems; reactions are grouped by the subsystem or pathway that their identifiers have in BiGG, VMH, KEGG or MetaCyc, so a group may be only a fragment of its pathway.

1. Acetyl-CoA:acetyl-CoA C-acetyltransferase (rxn00178), EC 2.3.1.16, 2.3.1.9
   CoA + Acetoacetyl-CoA → 2 Acetyl-CoA  (cytosol)

2. Palmitoyl-CoA:oxygen 2-oxidoreductase (rxn00946), EC 1.3.3.6, 1.3.99.3, 1.3.99.13, 1.3.99.-
   FADH2 + (2E)-Hexadecenoyl-CoA → FAD + Palmitoyl-CoA  (cytosol)

3. (S)-3-Hydroxybutanoyl-CoA hydro-lyase (rxn02167), EC 4.2.1.17
   (S)-3-Hydroxybutyryl-CoA ⇌ H2O + Crotonyl-CoA  (cytosol)

4. Butanoyl-CoA:oxygen 2-oxidoreductase (rxn00872), EC 1.3.3.6, 1.3.99.2, 1.3.99.3, 1.3.99.-
   Crotonyl-CoA + FADH2 → FAD + Butyryl-CoA  (cytosol)

5. Octanoyl-CoA:oxygen 2-oxidoreductase (rxn02679), EC 1.3.3.6, 1.3.99.3, 1.3.99.13, 1.3.99.-
   FADH2 + (2E)-Octenoyl-CoA → FAD + Octanoyl-CoA  (cytosol)

6. Lauroyl-CoA:(acceptor) 2,3-oxidoreductase (rxn02720), EC 1.3.3.6, 1.3.99.3, 1.3.99.13, 1.3.99.-
   FADH2 + (2E)-Dodecenoyl-CoA → FAD + Lauroyl-CoA  (cytosol)

7. Tetradecanoyl-CoA:(acceptor) 2,3-oxidoreductase (rxn02803), EC 1.3.3.6, 1.3.99.3, 1.3.99.13, 1.3.99.-
   FADH2 + (2E)-Tetradecenoyl-CoA → FAD + Myristoyl-CoA  (cytosol)

8. Hexanoyl-CoA:(acceptor) 2,3-oxidoreductase (rxn03251), EC 1.3.3.6, 1.3.99.2, 1.3.99.3, 1.3.99.13, 1.3.99.-
   FADH2 + (2E)-Hexenoyl-CoA → FAD + Hexanoyl-CoA  (cytosol)

9. Decanoyl-CoA:(acceptor) 2,3-oxidoreductase (rxn03253), EC 1.3.3.6, 1.3.99.3, 1.3.99.13, 1.3.99.-
   FADH2 + (2E)-Decenoyl-CoA → FAD + Decanoyl-CoA  (cytosol)

10. primary_alcohol:NAD+ oxidoreductase (rxn05871), EC 1.1.1.1, 1.1.1.71
   NADH + H+ + RCHO → NAD + 1-Alcohol  (cytosol)

11. Rubredoxin:NAD+ oxidoreductase (rxn06071), EC 1.18.1.1, 1.18.1.4
   NAD + Reduced rubredoxin ⇌ NADH + H+ + Oxidized rubredoxin  (cytosol)